A KEGG organism pathway
Organism: Agrococcus sp. SL85 (Prokaryotes > Bacteria > Actinomycetota > Agrococcus)
The steps and any description are KEGG's general ones. This genome's genes are matched to them by orthology.
Only part of this genome's gene assignments is listed here.

## Reactions
  L-Histidinol => L-Histidinal. L-Histidinol + NAD+ <=> L-Histidinal + NADH + H+ (R03012, EC 1.1.1.23). Catalysed by histidinol dehydrogenase: hisD (OVA14_12850).
  L-Histidinal => L-Histidine. L-Histidinal + H2O + NAD+ <=> L-Histidine + NADH + H+ (R01163, EC 1.1.1.23). Catalysed by histidinol dehydrogenase: hisD.
  L-Histidine => Urocanate. L-Histidine <=> Urocanate + Ammonia (R01168, EC 4.3.1.3). Catalysed by histidine ammonia-lyase: hutH (OVA14_02635).
  4-Imidazolone-5-propanoate => N-Formimino-L-glutamate. 4-Imidazolone-5-propanoate + H2O <=> N-Formimino-L-glutamate (R02288, EC 3.5.2.7). Catalysed by imidazolonepropionase: hutI (OVA14_02625).

The pathway described above: Histidine metabolism - Agrococcus sp. SL85
KEGG pathway agrs00340
Class: Metabolism > Amino acid metabolism

## Modules complete in this genome
  Histidine biosynthesis, PRPP => histidine (M00026)
